Primary bile acid biosynthesis in Parvibaculum lavamentivorans (strain DS-1 / DSM 13023 / NCIMB 13966)
Subsystem of Path2Models BMID000000141938, a genome-scale metabolic model of Parvibaculum lavamentivorans (strain DS-1 / DSM 13023 / NCIMB 13966). It holds 4 reactions and 3 genes.
The model assigns no subsystems; reactions are grouped by the KEGG pathway of their KEGG reaction, so a group may be only a fragment of its pathway. Arrows are two-way because the pipeline did not curate directions.

reaction | equation | compartment | EC | gene rule | PMID
MNXR18350_i: 3alpha,7alpha-dihydroxy-5beta-cholestanoyl-CoA 25-epimerase | (25R)-3alpha,7alpha-dihydroxy-5beta-cholestan-26-oyl-CoA(4-) ⇌ (25S)-3α,7α-dihydroxy-5β-cholestanoyl-CoA | intracellular | 5.1.99.4 | Plav_3088 | -
MNXR60899_i: 3alpha,7alpha,12alpha-trihydroxy-5beta-cholestan-26-oyl-CoA 25-epimerase | (25R)-3alpha,7alpha,12alpha-trihydroxy-5beta-cholestan-26-oyl-CoA(4-) ⇌ (25S)-3α,7α,12α-trihydroxy-5β-cholestanoyl-CoA | intracellular | 5.1.99.4 | Plav_3088 | -
MNXR5842_i: 3alpha,7alpha,24-trihydroxy-5beta-cholestanoyl-CoA hydro-lyase [3alpha,7alpha-dihydroxy-5beta-cholest-24-enoyl-CoA-forming] | H2O + (24E)-3α,7α-dihydroxy-5β-cholest-24-enoyl-CoA ⇌ (24R,25R)-3α,7α,24-trihydroxy-5β-cholestanoyl CoA | intracellular | 4.2.1.107 | MetaCyc_GHQA_497_MONOMER or MetaCyc_GHQA_1826_MONOMER | -
MNXR5927_i: Glycocholate amidohydrolase | glycocholate + H2O ⇌ glycine + cholate | intracellular | 3.5.1.24 | - | -

Genes: Plav_3088, MetaCyc_GHQA_497_MONOMER, MetaCyc_GHQA_1826_MONOMER